Arginine and proline metabolism in Helicobacter pylori SNT49
Subsystem of AGORA2 Helicobacter pylori SNT49, a genome-scale metabolic model of Helicobacter pylori SNT49, version 2.01. It holds 24 reactions and 32 genes.
Reactions are grouped by the subsystem they have in other AGORA2 strains.

1. 1-Pyrroline-4-hydroxy-2-carboxylate aminohydrolase (decyclizing), EC 3.5.4.22
   1-Pyrroline-4-hydroxy-2-carboxylate + H2O + H+ <-> 2,5-Dioxopentanoate + Ammonium  (cytoplasm)
   Genes: HPSNT_RS07260

2. 5-deoxyadenosine nuclosidase
   5-Deoxyadenosine + H2O -> 5-deoxyribose + Adenine  (cytoplasm)

3. N-acetylornithine carbamoyltransferase, EC 2.1.3.9
   N(2)-acetyl-L-ornithine + Carbamoyl phosphate -> N-Acetyl-L-citrulline + phosphate  (cytoplasm)
   Genes: HPSNT_RS01910 or WP_001239812.1

4. Adenosylmethionine Decarboxylase, EC 4.1.1.50
   S-Adenosyl-L-methionine + H+ -> S-Adenosylmethioninamine + CO2  (cytoplasm)

5. amidase, EC 3.5.1.4
   4-Guanidinobutanamide + H2O -> 4-Guanidinobutanoate + Ammonium  (cytoplasm)
   Genes: HPSNT_RS01620

6. L-Arginine:glycine amidinotransferase
   4-Aminobutanoate + L-arginine <-> 4-Guanidinobutanoate + Ornithine  (cytoplasm)
   Genes: WP_001155039.1 or HPSNT_RS07205

7. ornithine transaminase, EC 2.6.1.13
   2-Oxoglutarate + Ornithine -> L-Glutamate 5-semialdehyde + L-glutamate  (cytoplasm)

8. amidase, EC 3.5.1.4
   H2O + 2-Phenylacetamide -> Ammonium + phenylacetate  (cytoplasm)
   Genes: HPSNT_RS01620

9. amidase, EC 3.5.1.4
   Acetamide + H2O -> Acetate + Ammonium  (cytoplasm)
   Genes: HPSNT_RS01620

10. amidase, EC 3.5.1.4
   Acrylamide + H2O -> acrylate + Ammonium  (cytoplasm)
   Genes: HPSNT_RS01620

11. arginine decarboxylase, EC 4.1.1.19
   L-arginine + H+ -> agmatinium(2+) + CO2  (cytoplasm)
   Genes: HPSNT_RS04945 or WP_001158603.1

12. Agmantine deiminase, EC 3.5.3.12
   agmatinium(2+) + H2O -> N-Carbamoylputrescine + Ammonium  (cytoplasm)
   Genes: WP_000827204.1 or HPSNT_RS00245

13. Creatinine iminohydrolase
   creatinine + H2O + H+ <-> N-Methylhydantoin + Ammonium  (cytoplasm)
   Genes: HPSNT_RS04005 or WP_000825069.1 or HPSNT_RS03995

14. L-Erythro-4-Hydroxyglutamate:2-Oxoglutarate Aminotransferase, EC 2.6.1.1
   2-Oxoglutarate + erythro-4-hydroxy-L-glutamate(1-) -> 4-hydroxy-2-oxoglutarate(2-) + L-glutamate  (cytoplasm)
   Genes: WP_000967311.1 or HPSNT_RS03375

15. 2-dehydro-3-deoxy-phosphogluconate aldolase, EC 4.1.2.14
   4-hydroxy-2-oxoglutarate(2-) <-> glyoxylate + Pyruvate  (cytoplasm)
   Genes: (HPSNT_RS05300 and HPSNT_RS05300) or HPSNT_RS05300

16. gamma-glutamyl-gamma aminobutyric acid dehydrogenase, EC 1.2.1.-
   gamma-glutamyl-gamma-butyraldehyde + H2O + NADP+ <-> gamma-glutamyl-gamma aminobutyric acid + 2 H+ + NADPH  (cytoplasm)
   Genes: HPSNT_RS05765 or WP_000860861.1

17. Gamma-glutamyl-gamma aminobutyric acid dehydrogenase, NAD, EC 1.2.1.-
   gamma-glutamyl-gamma-butyraldehyde + H2O + NAD+ <-> gamma-glutamyl-gamma aminobutyric acid + 2 H+ + NADH  (cytoplasm)
   Genes: HPSNT_RS05765 or WP_000860861.1

18. Glutathionylspermidine synthetase, EC 6.3.1.8
   ATP + Reduced glutathione + Spermidine -> ADP + Glutathionylspermidine + H+ + phosphate  (cytoplasm)
   Genes: WP_001197142.1

19. methylthioadenosine nucleosidase, EC 3.2.2.16
   5-Methylthioadenosine + H2O -> 5-Methylthio-D-ribose + Adenine  (cytoplasm)

20. L-ProlineNADP+ 5-oxidoreductase, EC 1.5.1.2
   NADP+ + L-proline <-> 1-Pyrroline-5-carboxylate + 2 H+ + NADPH  (cytoplasm)
   Genes: WP_000404472.1 or HPSNT_RS05610

21. L-ProlineNAD+ 5-Oxidoreductase, EC 1.5.1.2, 1.5.99.8
   NAD+ + L-proline -> 1-Pyrroline-5-carboxylate + 2 H+ + NADH  (cytoplasm)
   Genes: HPSNT_RS05610 or WP_000404472.1

22. Proline Dehydrogenase, EC 1.5.-.-, 1.5.99.8
   FAD + L-proline -> 1-Pyrroline-5-carboxylate + FADH2 + H+  (cytoplasm)
   Genes: HPSNT_RS00265

23. Proline dehydrogenase (trans-4-Hydroxy-L-proline), EC 1.5.99.8
   trans-4-hydroxy-L-proline + FAD <-> L-1-Pyrroline-3-hydroxy-5-carboxylate + FADH2 + H+  (cytoplasm)
   Genes: HPSNT_RS00265

24. urease, EC 3.5.1.5
   H2O + 2 H+ + Urea -> CO2 + 2 Ammonium  (cytoplasm)
   Genes: (HPSNT_RS00515 and HPSNT_RS00520 and HPSNT_RS00520) or ((HPSNT_RS00505 or WP_000583048.1) and (HPSNT_RS00495 or WP_000238767.1) and (HPSNT_RS00500 or WP_000357393.1) and HPSNT_RS00490) or HPSNT_RS03785